# Glycolysis / Gluconeogenesis - Synechococcus sp. CBW1002
KEGG pathway synz00010
Organism: Synechococcus sp. CBW1002 (Prokaryotes > Bacteria > Cyanobacteriota > Synechococcus)
The steps and any description are KEGG's general ones. This genome's genes are matched to them by orthology.
Only part of this genome's gene assignments is listed here.
Class: Metabolism > Carbohydrate metabolism

Pyruvate oxidation, pyruvate => acetyl-CoA (module M00307, complete in this genome):
1. Pyruvate + Thiamin diphosphate => 2-(alpha-Hydroxyethyl)thiamine diphosphate. Pyruvate + Thiamin diphosphate <=> 2-(alpha-Hydroxyethyl)thiamine diphosphate + CO2 (R00014, EC 1.2.4.1). Catalysed by pyruvate dehydrogenase E1 component subunit alpha: pdhA (H8F24_10440).
2. 2-(alpha-Hydroxyethyl)thiamine diphosphate + Enzyme N6-(lipoyl)lysine <=> [Dihydrolipoyllysine-residue acetyltransferase] S-acetyldihydrolipoyllysine + Thiamin diphosphate (R03270, EC 1.2.4.1). Catalysed by pyruvate dehydrogenase E1 component subunit alpha: pdhA.
3. [Dihydrolipoyllysine-residue acetyltransferase] S-acetyldihydrolipoyllysine <=> Acetyl-CoA + Enzyme N6-(dihydrolipoyl)lysine. Reaction R02569.
  Alternative to steps 1-3: Pyruvate => Acetyl-CoA. Pyruvate + CoA + NAD+ <=> Acetyl-CoA + CO2 + NADH + H+ (R00209, EC 1.2.1.104). Catalysed by pyruvate dehydrogenase E1 component subunit alpha: pdhA; dihydrolipoyl dehydrogenase: lpdA (H8F24_10115). Alternatively: 2 Reduced ferredoxin + Acetyl-CoA + CO2 + 2 H+ <=> 2 Oxidized ferredoxin + Pyruvate + CoA (R01196, EC 1.2.7.1). Catalysed by pyruvate-ferredoxin/flavodoxin oxidoreductase: nifJ (H8F24_10955). Alternatively: Pyruvate + CoA + Oxidized flavodoxin <=> Acetyl-CoA + CO2 + Reduced flavodoxin (R10866, EC 1.2.8.1). Catalysed by pyruvate-ferredoxin/flavodoxin oxidoreductase: nifJ.
4. Enzyme N6-(dihydrolipoyl)lysine <=> Enzyme N6-(lipoyl)lysine. Enzyme N6-(dihydrolipoyl)lysine + NAD+ <=> Enzyme N6-(lipoyl)lysine + NADH + H+ (R07618, EC 1.8.1.4). Catalysed by dihydrolipoyl dehydrogenase: lpdA.

Further reactions:
  alpha-D-Glucose => alpha-D-Glucose 6-phosphate. ATP + alpha-D-Glucose <=> ADP + alpha-D-Glucose 6-phosphate (R01786, EC 2.7.1.2). Catalysed by glucokinase: glk (H8F24_15225); glucokinase: H8F24_15260.
  D-Fructose 1,6-bisphosphate <=> Glycerone phosphate + D-Glyceraldehyde 3-phosphate (R01068, EC 4.1.2.13). Catalysed by fructose-bisphosphate aldolase, class I: H8F24_16870; fructose-bisphosphate aldolase, class II: fba (H8F24_17130).
  D-Glyceraldehyde 3-phosphate <=> 3-Phospho-D-glyceroyl phosphate. D-Glyceraldehyde 3-phosphate + Orthophosphate + NAD+ <=> 3-Phospho-D-glyceroyl phosphate + NADH + H+ (R01061, EC 1.2.1.12). Catalysed by glyceraldehyde 3-phosphate dehydrogenase (phosphorylating): gap (H8F24_03715).
  2-Phospho-D-glycerate <=> Phosphoenolpyruvate. 2-Phospho-D-glycerate <=> Phosphoenolpyruvate + H2O (R00658, EC 4.2.1.11). Catalysed by enolase 1/2/3: eno (H8F24_03210).
  Phosphoenolpyruvate => Pyruvate. ATP + Pyruvate <=> ADP + Phosphoenolpyruvate (R00200, EC 2.7.1.40). Catalysed by pyruvate kinase: pyk (H8F24_16560).
  D-Fructose 1,6-bisphosphate => D-Fructose 6-phosphate. D-Fructose 1,6-bisphosphate + H2O <=> D-Fructose 6-phosphate + Orthophosphate (R00762, EC 3.1.3.11). Catalysed by fructose-1,6-bisphosphatase II / sedoheptulose-1,7-bisphosphatase: glpX (H8F24_15715).
  beta-D-Glucose => beta-D-Glucose 6-phosphate. ATP + beta-D-Glucose <=> ADP + beta-D-Glucose 6-phosphate (R01600, EC 2.7.1.2). Catalysed by glucokinase: glk; glucokinase: H8F24_15260.
  Pyruvate <=> Phosphoenolpyruvate. ATP + Pyruvate + H2O <=> AMP + Phosphoenolpyruvate + Orthophosphate (R00199, EC 2.7.9.2). Catalysed by pyruvate, water dikinase: ppsA (H8F24_00230).
  Acetate => Acetyl-CoA. ATP + Acetate + CoA <=> AMP + Diphosphate + Acetyl-CoA (R00235, EC 6.2.1.1). Catalysed by acetyl-CoA synthetase: acs (H8F24_15010).
  Ethanol <=> Acetaldehyde. Ethanol + NADP+ <=> Acetaldehyde + NADPH + H+ (R00746, EC 1.1.1.2). Catalysed by alcohol/geraniol dehydrogenase (NADP+): H8F24_11655.
  Ethanol <=> Acetaldehyde. Ethanol + NAD+ <=> Acetaldehyde + NADH + H+ (R00754, EC 1.1.1.1). Catalysed by S-(hydroxymethyl)glutathione dehydrogenase / alcohol dehydrogenase: H8F24_04455.

Modules complete in this genome:
  Glycolysis, core module involving three-carbon compounds (M00002)
  Pyruvate oxidation, pyruvate => acetyl-CoA (M00307)
